Organism: Saccharomyces cerevisiae S288C
Source: YMDB

Reactions of these enzymes among the pathway's metabolites
1. PA(14:1(11Z)/16:0) + Hydrogen Ion + Cytidine triphosphate => Pyrophosphate + CDP-DG(14:1(11Z)/16:0); enzyme: Phosphatidate cytidylyltransferase (CDS1), Phosphatidate cytidylyltransferase, mitochondrial (TAM41)
2. CDP-DG(14:1(11Z)/16:0) + Glycerol 3-phosphate => PGP(14:1(11Z)/16:0) + Hydrogen Ion + Cytidine monophosphate; enzyme: CDP-diacylglycerol--glycerol-3-phosphate 3-phosphatidyltransferase (PGS1)
3. PGP(14:1(11Z)/16:0) + Water => Phosphate + PG(14:1(11Z)/16:0); enzyme: Phosphatidylglycerophosphatase GEP4, mitochondrial (GEP4)
4. PG(14:1(11Z)/16:0) + CDP-DG(16:1(11Z)/26:1(9Z)) => Cytidine monophosphate + Hydrogen Ion + CL(14:1(11Z)/16:0/16:1(11Z)/26:1(9Z)); enzyme: Cardiolipin synthase (CRD1)
5. CL(14:1(11Z)/16:0/16:1(11Z)/26:1(9Z)) => 1-MLCL(0:0/16:0/16:0/16:0); enzyme: Cld1p (N1P9W4)
6. 2-MLCL(16:0/16:0/16:0/0:0) => CL(14:1(11Z)/16:0/16:1(11Z)/26:1(9Z)); enzyme: Taz1p (N1NWI7)

Proteins
Probable 1-acyl-sn-glycerol-3-phosphate acyltransferase (SLC1, YDL052C, P33333); Glycerol-3-phosphate O-acyltransferase 1 (GPT1, YBL011W, P32784); Glycerol-3-phosphate O-acyltransferase 2 (GPT2, YKR067W, P36148); Lysophospholipid acyltransferase (ALE1, YOR175C, Q08548); CDP-diacylglycerol--glycerol-3-phosphate 3-phosphatidyltransferase (PGS1, YCL004W, P25578); Phosphatidate cytidylyltransferase (CDS1, YBR029C, P38221); Cardiolipin synthase (CRD1, YDL142C, Q07560); Lipase 5 (TGL5, YOR081C, Q12043); Lipase 4 (TGL4, YKR089C, P36165); Phosphatidylglycerophosphatase GEP4, mitochondrial (GEP4, YHR100C, P38812); Taz1p (N1NWI7); Cld1p (N1P9W4); Mitochondrial distribution and morphology protein 35 (MDM35, YKL053C-A, O60200); Mitochondrial distribution and morphology protein 10 (MDM10, YAL010C, P18409); Maintenance of mitochondrial morphology protein 1 (MMM1, YLL006W, P41800); Mitochondrial distribution and morphology protein 34 (MDM34, YGL219C, P53083); Phosphatidate cytidylyltransferase, mitochondrial (TAM41, YGR046W, P53230); Protein UPS1, mitochondrial (UPS1, YLR193C, Q05776); Lysophosphatidic acid:oleoyl-CoA acyltransferase 1 (LOA1, YPR139C, Q06508); Mitochondrial distribution and morphology protein 12 (MDM12, YOL009C, Q92328)

Metabolites
Coenzyme A; Glycerol 3-phosphate; Pyrophosphate; LPA(16:0/0:0); Cytidine triphosphate; Palmityl-CoA; Dihydroxyacetone phosphate; Cytidine monophosphate; NADPH; NADP; hexadec-2-enoyl-CoA; palmitoyl-CoA; hydron; water; phosphate; PA(16:0/16:1(9Z)); CL(14:1(11Z)/16:0/16:1(11Z)/26:1(9Z)); 1-MLCL(0:0/16:0/16:0/16:0); 2-MLCL(16:0/16:0/16:0/0:0); CDP-DG(14:1(11Z)/16:0); CDP-DG(16:1(11Z)/26:1(9Z)); PA(14:1(11Z)/16:0); PGP(14:1(11Z)/16:0); PG(14:1(11Z)/16:0); Glycerone phosphate

Pathway: Cardiolipin Biosynthesis CL(14:1(11Z)/16:0/16:1(11Z)/26:1(9Z)) (PW009997)